Enterobacter-Hormaechei (paromita98/RECONSTRUCTION-OF-GENOME-SCALE-METABOLIC-MODEL): glutathione-mediated detoxification I
Organism: Enterobacter hormaechei
31 reactions and 5 genes.

1. L-Cysteine hydrogen-sulfide-lyase (deaminating; pyruvate-forming), EC 4.4.1.13, 4.4.1.6, 4.4.1.8
   H2O + L-Cysteine => H+ + Pyruvate + NH3 + H2S  (cytosol)
   Genes: NZ_CP035385_1_2000799_1999672 or NZ_CP035385_1_4710778_4709621

2. L-Cystine L-Cysteine-lyase (deaminating), EC 4.4.1.13, 4.4.1.6, 4.4.1.8
   H2O + L-Cystine <=> Pyruvate + NH3 + Thiocysteine  (cytosol)
   Genes: NZ_CP035385_1_2000799_1999672 or NZ_CP035385_1_4710778_4709621

3. Cystathionine L-homocysteine-lyase (deaminating), EC 4.4.1.13, 4.4.1.6, 4.4.1.8
   H2O + Cystathionine => Pyruvate + NH3 + Homocysteine  (cytosol)
   Genes: NZ_CP035385_1_2000799_1999672 or NZ_CP035385_1_4011897_4013081

4. Selenocystathionine L-homocysteine-lyase (deaminating), EC 4.4.1.13, 4.4.1.6, 4.4.1.8
   H2O + Selenocystathionine => Pyruvate + NH3 + Selenohomocysteine  (cytosol)
   Genes: NZ_CP035385_1_2000799_1999672 or NZ_CP035385_1_4011897_4013081

5. S-(2,2-dichloro-1-hydroxy)ethyl-glutathione 2,2-dichloroacetaldehyde-lyase (glutathione-forming), EC 2.5.1.18
   S-(2,2-Dichloro-1-hydroxy)ethyl glutathione => GSH + 2,2-Dichloroacetaldehyde  (cytosol)
   Genes: NZ_CP035385_1_1455360_1454737

6. glutathione gamma-glutamylaminopeptidase, EC 3.4.19.13
   H2O + GSH => L-Glutamate + Cys-Gly  (cytosol)
   Genes: NZ_CP035385_1_4470616_4468919

7. (1R)-hydroxy-(2R)-glutathionyl-1,2-dihydronaphthalene glutathione-lyase (epoxide-forming), EC 2.5.1.18
   GSH + (1R,2S)-Naphthalene epoxide <=> (1R)-Hydroxy-(2R)-glutathionyl-1,2-dihydronaphthalene  (cytosol)
   Genes: NZ_CP035385_1_1455360_1454737

8. (1R)-glutathionyl-(2R)-hydroxy-1,2-dihydronaphthalene glutathione-lyase (epoxide-forming), EC 2.5.1.18
   GSH + (1S,2R)-Naphthalene epoxide <=> (1R)-Glutathionyl-(2R)-hydroxy-1,2-dihydronaphthalene  (cytosol)
   Genes: NZ_CP035385_1_1455360_1454737

9. (1S)-hydroxy-(2S)-glutathionyl-1,2-dihydronaphthalene glutathione-lyase (epoxide-forming), EC 2.5.1.18
   GSH + (1S,2R)-Naphthalene epoxide <=> (1S)-Hydroxy-(2S)-glutathionyl-1,2-dihydronaphthalene  (cytosol)
   Genes: NZ_CP035385_1_1455360_1454737

10. 1-nitro-7-hydroxy-8-glutathionyl-7,8-dihydronaphthalene glutathione-lyase (epoxide-forming), EC 2.5.1.18
   GSH + 1-Nitronaphthalene-7,8-oxide <=> 1-Nitro-7-hydroxy-8-glutathionyl-7,8-dihydronaphthalene  (cytosol)
   Genes: NZ_CP035385_1_1455360_1454737

11. 1-nitro-7-glutathionyl-8-hydroxy-7,8-dihydronaphthalene glutathione-lyase (epoxide-forming), EC 2.5.1.18
   GSH + 1-Nitronaphthalene-7,8-oxide <=> 1-Nitro-7-glutathionyl-8-hydroxy-7,8-dihydronaphthalene  (cytosol)
   Genes: NZ_CP035385_1_1455360_1454737

12. 1-nitro-5-hydroxy-6-glutathionyl-5,6-dihydronaphthalene glutathione-lyase (epoxide-forming), EC 2.5.1.18
   GSH + 1-Nitronaphthalene-5,6-oxide <=> 1-Nitro-5-hydroxy-6-glutathionyl-5,6-dihydronaphthalene  (cytosol)
   Genes: NZ_CP035385_1_1455360_1454737

13. 1-nitro-5-glutathionyl-6-hydroxy-5,6-dihydronaphthalene glutathione-lyase (epoxide-forming), EC 2.5.1.18
   GSH + 1-Nitronaphthalene-5,6-oxide <=> 1-Nitro-5-glutathionyl-6-hydroxy-5,6-dihydronaphthalene  (cytosol)
   Genes: NZ_CP035385_1_1455360_1454737

14. 3,4-dihydro-3-hydroxy-4-S-glutathionyl bromobenzene glutathione-lyase (epoxide-forming), EC 2.5.1.18
   GSH + Bromobenzene-3,4-oxide <=> 3,4-Dihydro-3-hydroxy-4-S-glutathionyl bromobenzene  (cytosol)
   Genes: NZ_CP035385_1_1455360_1454737

15. 2,3-dihydro-2-S-glutathionyl-3-hydroxy bromobenzene glutathione-lyase (epoxide-forming), EC 2.5.1.18
   GSH + Bromobenzene-2,3-oxide <=> 2,3-Dihydro-2-S-glutathionyl-3-hydroxy bromobenzene  (cytosol)
   Genes: NZ_CP035385_1_1455360_1454737

16. 4,5-dihydro-4-hydroxy-5-S-glutathionyl-benzo[a]pyrene glutathione-lyase (epoxide-forming), EC 2.5.1.18
   GSH + Benzo[a]pyrene-4,5-oxide <=> 4,5-Dihydro-4-hydroxy-5-S-glutathionyl-benzo[a]pyrene  (cytosol)
   Genes: NZ_CP035385_1_1455360_1454737

17. 7,8-dihydro-7-hydroxy-8-S-glutathionyl-benzo[a]pyrene hydrolase, EC 2.5.1.18
   GSH + Benzo[a]pyrene-7,8-diol <=> H2O + 7,8-Dihydro-7-hydroxy-8-S-glutathionyl-benzo[a]pyrene  (cytosol)
   Genes: NZ_CP035385_1_1455360_1454737

18. 7,8-dihydro-7-hydroxy-8-S-glutathionyl-benzo[a]pyrene hydrolase, EC 2.5.1.18
   GSH + Benzo[a]pyrene-cis-7,8-dihydrodiol <=> H2O + 7,8-Dihydro-7-hydroxy-8-S-glutathionyl-benzo[a]pyrene  (cytosol)
   Genes: NZ_CP035385_1_1455360_1454737

19. 1,1-dichloroethylene-epoxide:glutathione S-(chloroepoxyethyl)transferase [2-(S-glutathionyl)acetyl-chloride-forming], EC 2.5.1.18
   GSH + 2,2-Dichlorooxirane <=> H+ + Cl- + 2-(S-Glutathionyl)acetyl chloride  (cytosol)
   Genes: NZ_CP035385_1_1455360_1454737

20. chloroacetyl-chloride:glutathione S-chloroacetyltransferase, EC 2.5.1.18
   GSH + Chloroacetyl chloride <=> H+ + Cl- + S-(2-Chloroacetyl)glutathione  (cytosol)
   Genes: NZ_CP035385_1_1455360_1454737

21. trichloroethene:glutathione S-(1,2-dichlorovinyl)transferase, EC 2.5.1.18
   GSH + TCE <=> H+ + Cl- + DCVG  (cytosol)
   Genes: NZ_CP035385_1_1455360_1454737

22. 2-(S-glutathionyl)acetyl-chloride:glutathione 2-(S-glutathionyl)acetyltransferase, EC 2.5.1.18
   GSH + 2-(S-Glutathionyl)acetyl chloride <=> H+ + Cl- + 2-(S-Glutathionyl)acetyl glutathione  (cytosol)
   Genes: NZ_CP035385_1_1455360_1454737

23. 1,2-dibromoethane:glutathione ethylenetransferase (episulfonium-forming), EC 2.5.1.18
   GSH + 1,2-Dibromoethane <=> H+ + 2 HBr + Glutathione episulfonium ion  (cytosol)
   Genes: NZ_CP035385_1_1455360_1454737

24. 2-bromoacetaldehyde:glutathione S-(formylmethyl)transferase, EC 2.5.1.18
   GSH + 2-Bromoacetaldehyde <=> H+ + HBr + S-(Formylmethyl)glutathione  (cytosol)
   Genes: NZ_CP035385_1_1455360_1454737

25. RX:glutathione R-transferase, EC 2.5.1.18
   GSH + RX <=> H+ + HX + R-S-Glutathione  (cytosol)
   Genes: NZ_CP035385_1_1455360_1454737

26. R-nitrile:glutathione R-transferase, EC 2.5.1.18
   GSH + R-CN <=> H+ + HCN + R-S-Glutathione  (cytosol)
   Genes: NZ_CP035385_1_1455360_1454737

27. 4-glutathionyl cyclophosphamide hydrolase, EC 2.5.1.18
   GSH + Aldophosphamide => H2O + 4-Glutathionyl cyclophosphamide  (cytosol)
   Genes: NZ_CP035385_1_1455360_1454737

28. glutathione-S-transferase, EC 2.5.1.18
   GSH + 2,3-Epoxyaflatoxin B1 <=> Aflatoxin B1exo-8,9-epoxide-GSH  (cytosol)
   Genes: NZ_CP035385_1_1455360_1454737

29. S-Alkyl-L-cysteine alkylthiol-lyase (deaminating), EC 4.4.1.13, 4.4.1.6, 4.4.1.8
   H2O + H+ + S-Alkyl-L-cysteine => Pyruvate + NH3 + Alkyl thiol  (cytosol)
   Genes: NZ_CP035385_1_2000799_1999672 or NZ_CP035385_1_4011897_4013081

30. RS-CH2-CH(NH3+)COO- thiol-lyase (deaminating), EC 4.4.1.13, 4.4.1.6, 4.4.1.8
   H2O + H+ + S-Aryl-L-cysteine => Pyruvate + NH3 + RSH  (cytosol)
   Genes: NZ_CP035385_1_2000799_1999672 or NZ_CP035385_1_4011897_4013081

31. L-cystathionine L-homocysteine-lyase (deaminating; pyruvate-forming), EC 4.4.1.13, 4.4.1.6, 4.4.1.8
   H2O + (2R)-2-azaniumyl-4-{[(2R)-2-azaniumyl-2-carboxylatoethyl]sulfanyl}butanoate => Pyruvate + NH3 + Homocysteine  (cytosol)
   Genes: NZ_CP035385_1_2000799_1999672 or NZ_CP035385_1_4011897_4013081

Genes: NZ_CP035385_1_4470616_4468919, NZ_CP035385_1_2000799_1999672, NZ_CP035385_1_4710778_4709621, NZ_CP035385_1_4011897_4013081, NZ_CP035385_1_1455360_1454737